Fatty acid biosynthesis in [Ruminococcaceae] bacterium D16 / Clostridiales bacterium Choco116 (metagenomic species pangenome msp_0385)
Subsystem of Gut microbiome atlas model msp_0385, a genome-scale metabolic model of [Ruminococcaceae] bacterium D16 / Clostridiales bacterium Choco116 (metagenomic species pangenome msp_0385). It holds 41 reactions.
The model file names no subsystems; reactions are grouped by the subsystem or pathway that their identifiers have in BiGG, VMH, KEGG or MetaCyc, so a group may be only a fragment of its pathway.

1. Acetyl-CoA:carbon-dioxide ligase (ADP-forming) (rxn00533), EC 6.4.1.2
   ATP + Acetyl-CoA + H2CO3 ⇌ ADP + Phosphate + H+ + Malonyl-CoA  (cytosol)

2. malonyl-ACP:[acyl-carrier-protein] transferase (rxn05465), EC 2.3.1.0, 2.3.1.39, 2.3.1.85, 2.3.1.86
   Malonyl-CoA + ACP ⇌ CoA + Malonyl-acyl-carrierprotein-  (cytosol)

3. Octanoyl-[acyl-carrier protein]:malonyl-[acyl-carrier-protein] (rxn05343), EC 2.3.1.41, 2.3.1.85, 2.3.1.86, 2.3.1.179, 2.3.1.180
   H+ + Octanoyl-ACP + Malonyl-acyl-carrierprotein- → CO2 + 3-oxodecanoyl-acp + ACP  (cytosol)

4. (3R)-3-Hydroxydecanoyl-[acyl-carrier-protein]:NADP+ oxidoreductase (rxn05338), EC 1.1.1.100, 2.3.1.85, 2.3.1.86
   NADPH + H+ + 3-oxodecanoyl-acp → NADP + (R)-3-Hydroxydecanoyl-[acyl-carrier protein]  (cytosol)

5. (3R)-3-Hydroxybutanoyl-[acyl-carrier-protein] hydro-lyase (rxn05333), EC 2.3.1.85, 2.3.1.86, 4.2.1.58, 4.2.1.60, 4.2.1.61
   (R)-3-Hydroxydecanoyl-[acyl-carrier protein] ⇌ H2O + (2E)-Decenoyl-[acp]  (cytosol)

6. Decanoyl-[acyl-carrier protein]:malonyl-CoA (rxn05327), EC 1.3.1.9, 2.3.1.86
   NADH + H+ + (2E)-Decenoyl-[acp] → NAD + Decanoyl-ACP  (cytosol)

7. Decanoyl-[acyl-carrier protein]:malonyl-[acyl-carrier-protein] (rxn05348), EC 2.3.1.41, 2.3.1.85, 2.3.1.86, 2.3.1.179, 2.3.1.180
   H+ + Decanoyl-ACP + Malonyl-acyl-carrierprotein- → CO2 + 3-oxododecanoyl-acp + ACP  (cytosol)

8. (3R)-3-Hydroxydodecanoyl-[acyl-carrier-protein]:NADP+ oxidoreductase (rxn05340), EC 1.1.1.100, 2.3.1.85, 2.3.1.86
   NADPH + H+ + 3-oxododecanoyl-acp → NADP + D-3-Hydroxydodecanoyl-[acp]  (cytosol)

9. (3R)-3-Hydroxybutanoyl-[acyl-carrier-protein] hydro-lyase (rxn05331), EC 2.3.1.85, 2.3.1.86, 4.2.1.58, 4.2.1.60, 4.2.1.61
   D-3-Hydroxydodecanoyl-[acp] ⇌ H2O + (2E)-Dodecenoyl-[acp]  (cytosol)

10. Dodecanoyl-[acyl-carrier protein]:malonyl-CoA (rxn05324), EC 1.3.1.9, 2.3.1.86
   NADH + H+ + (2E)-Dodecenoyl-[acp] → NAD + Dodecanoyl-ACP  (cytosol)

11. dodecanoyl-[acyl-carrier-protein]:malonyl-[acyl-carrier-protein] (rxn05345), EC 2.3.1.41, 2.3.1.85, 2.3.1.86, 2.3.1.179, 2.3.1.180
   H+ + Dodecanoyl-ACP + Malonyl-acyl-carrierprotein- → CO2 + 3-oxotetradecanoyl-acp + ACP  (cytosol)

12. (3R)-3-Hydroxytetradecanoyl-[acyl-carrier-protein]:NADP+ (rxn05342), EC 1.1.1.100, 2.3.1.85, 2.3.1.86
   NADPH + H+ + 3-oxotetradecanoyl-acp → NADP + HMA  (cytosol)

13. (3R)-3-Hydroxypalmitoyl-[acyl-carrier-protein] hydro-lyase (rxn05335), EC 2.3.1.85, 2.3.1.86, 4.2.1.61
   HMA ⇌ H2O + (2E)-Tetradecenoyl-[acp]  (cytosol)

14. Tetradecanoyl-[acyl-carrier protein]:malonyl-CoA (rxn05323), EC 1.3.1.9, 2.3.1.86
   NADH + H+ + (2E)-Tetradecenoyl-[acp] → NAD + Myristoyl-ACP  (cytosol)

15. Tetradecanoyl-[acyl-carrier protein]:malonyl-[acyl-carrier-protein] (rxn05344), EC 2.3.1.41, 2.3.1.85, 2.3.1.86, 2.3.1.179, 2.3.1.180
   H+ + Myristoyl-ACP + Malonyl-acyl-carrierprotein- → CO2 + 3-oxohexadecanoyl-acp + ACP  (cytosol)

16. (3R)-3-Hydroxypalmitoyl-[acyl-carrier-protein]:NADP+ oxidoreductase (rxn05336), EC 1.1.1.100, 2.3.1.85, 2.3.1.86
   NADPH + H+ + 3-oxohexadecanoyl-acp → NADP + R-3-hydroxypalmitoyl-acyl-carrierprotein-  (cytosol)

17. (3R)-3-Hydroxypalmitoyl-[acyl-carrier-protein] hydro-lyase (rxn05332), EC 2.3.1.85, 2.3.1.86, 4.2.1.61
   R-3-hydroxypalmitoyl-acyl-carrierprotein- ⇌ H2O + (2E)-Hexadecenoyl-[acp]  (cytosol)

18. Hexadecanoyl-[acyl-carrier protein]:malonyl-CoA (rxn05328), EC 1.3.1.9, 2.3.1.86
   NADH + H+ + (2E)-Hexadecenoyl-[acp] → NAD + hexadecanoyl-acp  (cytosol)

19. Oleoyl-[acyl-carrier-protein] hydrolase (rxn06033), EC 2.3.1.85, 3.1.2.14
   H2O + hexadecanoyl-acp → H+ + Palmitate + ACP  (cytosol)

20. Palmitate:CoA ligase (AMP-forming) (rxn00947), EC 6.2.1.3
   ATP + CoA + H+ + Palmitate → PPi + AMP + Palmitoyl-CoA  (cytosol)

21. fatty-acyl-ACP hydrolase (rxn08434), EC 3.1.2.14
   H2O + Myristoyl-ACP → H+ + Myristic acid + ACP  (cytosol)

22. Dodecanoyl-[acyl-carrier-protein] hydrolase (rxn06556), EC 3.1.2.21, 3.1.2.14
   H2O + Dodecanoyl-ACP → H+ + ddca + ACP  (cytosol)

23. fatty-acyl-ACP hydrolase (rxn08433), EC 3.1.2.14, 3.1.2.-
   H2O + Decanoyl-ACP → H+ + Decanoate + ACP  (cytosol)

24. butyryl-[acyl-carrier protein]:malonyl-[acyl-carrier-protein] (rxn05346), EC 2.3.1.41, 2.3.1.85, 2.3.1.86, 2.3.1.179, 2.3.1.180
   H+ + Butyryl-ACP + Malonyl-acyl-carrierprotein- → CO2 + 3-Oxohexanoyl-[acp] + ACP  (cytosol)

25. (3R)-3-Hydroxyhexanoyl-[acyl-carrier-protein]:NADP+ oxidoreductase (rxn05337), EC 1.1.1.100, 2.3.1.85, 2.3.1.86
   NADPH + H+ + 3-Oxohexanoyl-[acp] → NADP + D-3-Hydroxyhexanoyl-[acp]  (cytosol)

26. (3R)-3-Hydroxybutanoyl-[acyl-carrier-protein] hydro-lyase (rxn05330), EC 2.3.1.85, 2.3.1.86, 4.2.1.58
   D-3-Hydroxyhexanoyl-[acp] ⇌ H2O + (2E)-Hexenoyl-[acp]  (cytosol)

27. Hexanoyl-[acyl-carrier protein]:malonyl-CoA (rxn05326), EC 1.3.1.9, 2.3.1.86
   NADH + H+ + (2E)-Hexenoyl-[acp] → NAD + Hexanoyl-ACP  (cytosol)

28. hexanoyl-[acyl-carrier protein]:malonyl-[acyl-carrier-protein] (rxn05350), EC 2.3.1.41, 2.3.1.85, 2.3.1.86, 2.3.1.179, 2.3.1.180
   H+ + Hexanoyl-ACP + Malonyl-acyl-carrierprotein- → CO2 + 3-oxooctanoyl-acp + ACP  (cytosol)

29. (3R)-3-Hydroxyoctanoyl-[acyl-carrier-protein]:NADP+ oxidoreductase (rxn05341), EC 1.1.1.100, 2.3.1.85, 2.3.1.86
   NADPH + H+ + 3-oxooctanoyl-acp → NADP + (R)-3-Hydroxyoctanoyl-[acyl-carrier protein]  (cytosol)

30. (3R)-3-Hydroxybutanoyl-[acyl-carrier-protein] hydro-lyase (rxn05334), EC 2.3.1.85, 2.3.1.86, 4.2.1.58, 4.2.1.59, 4.2.1.61
   (R)-3-Hydroxyoctanoyl-[acyl-carrier protein] ⇌ H2O + (2E)-Octenoyl-[acp]  (cytosol)

31. Octanoyl-[acyl-carrier protein]:malonyl-CoA (rxn05325), EC 1.3.1.9, 2.3.1.86
   NADH + H+ + (2E)-Octenoyl-[acp] → NAD + Octanoyl-ACP  (cytosol)

32. fatty-acyl-ACP hydrolase (rxn08438), EC 3.1.2.14, 3.1.2.-
   H2O + Octanoyl-ACP → H+ + octanoate + ACP  (cytosol)

33. Acyl-[acyl-carrier-protein]:malonyl-[acyl-carrier-protein] (rxn05347), EC 2.3.1.41, 2.3.1.85, 2.3.1.86, 2.3.1.179, 2.3.1.180
   H+ + Malonyl-acyl-carrierprotein- + Acetyl-ACP → CO2 + Acetoacetyl-ACP + ACP  (cytosol)

34. (3R)-3-Hydroxybutanoyl-[acyl-carrier protein]:NADP+ oxidoreductase (rxn05339), EC 1.1.1.100, 2.3.1.85, 2.3.1.86
   NADP + (R)-3-Hydroxybutanoyl-[acyl-carrier protein] ⇌ NADPH + H+ + Acetoacetyl-ACP  (cytosol)

35. (3R)-3-Hydroxybutanoyl-[acyl-carrier-protein] hydro-lyase (rxn05329), EC 4.2.1.58
   (R)-3-Hydroxybutanoyl-[acyl-carrier protein] ⇌ H2O + But-2-enoyl-[acyl-carrier protein]  (cytosol)

36. Butyryl-[acyl-carrier protein]:malonyl-CoA (rxn05322), EC 1.3.1.9, 2.3.1.86
   NADH + H+ + But-2-enoyl-[acyl-carrier protein] → NAD + Butyryl-ACP  (cytosol)

37. Oleoyl-[acyl-carrier-protein] hydrolase (rxn06251), EC 3.1.2.14
   H2O + Octadecenoyl-ACP → H+ + Oleate + ACP  (cytosol)

38. 3oxoacyl-acp reductase (c18:0) (rxn07577), EC 1.1.1.100
   NADPH + H+ + 3-Oxostearoyl-[acp] → NADP + 3-Hydroxystearoyl-[acp]  (cytosol)

39. 3hydroxyacyl-acp dehydratase (c18:0) (rxn07578), EC 4.2.1.-
   H2O + (2E)-Octadecenoyl-[acp] → 3-Hydroxystearoyl-[acp]  (cytosol)

40. rxn07579, EC 1.3.1.-
   NADH + H+ + (2E)-Octadecenoyl-[acp] → NAD + Stearoyl-[acyl-carrier protein]  (cytosol)

41. fatty-acyl-ACP hydrolase (rxn09456), EC 3.1.2.14
   H2O + Octadecanoyl-ACP → H+ + ocdca + ACP  (cytosol)